A KEGG organism pathway
Organism: Thauera sp. JM12B12 (Prokaryotes > Bacteria > Betaproteobacteria > Thauera)
Projected from a reference pathway through KEGG orthologs, so not all of it need apply to this organism.
Only part of this genome's gene assignments is listed here.

Reactions
GTP => 2,5-Diamino-6-(5-phospho-D-ribosylamino)pyrimidin-4(3H)-one. GTP + 4 H2O <=> Formate + 2,5-Diamino-6-(5-phospho-D-ribosylamino)pyrimidin-4(3H)-one + 2 Orthophosphate (R00425, EC 3.5.4.25). Catalysed by 3,4-dihydroxy 2-butanone 4-phosphate synthase / GTP cyclohydrolase II: ribBA (AAG895_18330).
7-Carboxy-7-carbaguanine => 7-Cyano-7-carbaguanine. 2 ATP + Ammonia + 7-Carboxy-7-carbaguanine <=> 2 AMP + 2 Diphosphate + 7-Cyano-7-carbaguanine (R09978, EC 6.3.4.20). Catalysed by 7-cyano-7-deazaguanine synthase: queC (AAG895_03135).

Name of this pathway: Folate biosynthesis - Thauera sp. JM12B12
KEGG pathway thaj00790
Class: Metabolism > Metabolism of cofactors and vitamins

Modules complete in this genome
PreQ1 biosynthesis, GTP => 7-Aminomethyl-7-deazaguanine (M00988)
